Glycerophospholipid metabolism in Firmicutes bacterium CAG:176
Subsystem of 1263007.0 (lanl/friendlyNets), a genome-scale metabolic model of Firmicutes bacterium CAG:176. It holds 5 reactions and 2 genes.
The model file names no subsystems; reactions are grouped by the subsystem or pathway that their identifiers have in BiGG, VMH, KEGG or MetaCyc, so a group may be only a fragment of its pathway.

reaction | equation | compartment | EC | gene rule | PMID
rxn00758_c0: sn-Glycero-3-phosphocholine glycerophosphohydrolase | Glycerophosphocholine + H2O → Choline + H+ + Glycerol-3-phosphate | cytosol | 3.1.4.2, 3.1.4.46 | CDA81809.1 | -
rxn00612_c0: sn-Glycerol-3-phosphate:NADP+ 2-oxidoreductase | NADP + Glycerol-3-phosphate ⇌ Glycerone-phosphate + NADPH + H+ | cytosol | 1.1.1.94 | CDA81713.1 | -
rxn00611_c0: sn-Glycerol-3-phosphate:NAD+ 2-oxidoreductase | NAD + Glycerol-3-phosphate ⇌ NADH + H+ + Glycerone-phosphate | cytosol | 1.1.1.8, 1.1.1.94 | CDA81713.1 | -
rxn00620_c0: CDPglycerol phosphoglycerohydrolase | CMP + 2 H+ + Glycerol-3-phosphate → H2O + CDPglycerol | cytosol | 3.6.1.16 | - | -
rxn01073_c0: sn-Glycero-3-phosphoethanolamine glycerophosphohydrolase | H2O + Glycerophosphoethanolamine → Aminoethanol + H+ + Glycerol-3-phosphate | cytosol | 3.1.4.2, 3.1.4.46 | CDA81809.1 | -

Genes: CDA81713.1, CDA81809.1